A KEGG organism pathway
Organism: Neisseria meningitidis H44/76 (serogroup B) (Prokaryotes > Bacteria > Betaproteobacteria > Neisseria)
Derived from the reference map by orthology, which does not show that the pathway is active here.

Reaction sequence 1:
(1) Acetyl-CoA <=> Acetyl phosphate. Acetyl-CoA + Orthophosphate <=> CoA + Acetyl phosphate (R00230, EC 2.3.1.8). Catalysed by phosphate acetyltransferase: pta (NMBH4476_1559).
(2) Acetyl phosphate <=> Acetate. ATP + Acetate <=> ADP + Acetyl phosphate (R00315, EC 2.7.2.1). Catalysed by acetate kinase: NMBH4476_0428, NMBH4476_0711.

Further reactions:
  L-Glutamate => 2-Oxoglutarate. L-Glutamate + NAD+ + H2O <=> 2-Oxoglutarate + Ammonia + NADH + H+ (R00243, EC 1.4.1.2). Catalysed by glutamate dehydrogenase: NMBH4476_0745.
  Taurine => 5-L-Glutamyl-taurine. (5-L-Glutamyl)-peptide + Taurine <=> Peptide + 5-L-Glutamyl-taurine (R01687, EC 2.3.2.2). Catalysed by gamma-glutamyltranspeptidase / glutathione hydrolase: ggt (NMBH4476_1114).

This pathway is Taurine and hypotaurine metabolism - Neisseria meningitidis H44/76 (serogroup B).
KEGG pathway nmh00430
Class: Metabolism > Metabolism of other amino acids

Modules complete in this genome:
  Phosphate acetyltransferase-acetate kinase pathway, acetyl-CoA => acetate (M00579)
